Alternate Carbon Metabolism in an organism or community that the file does not name
Subsystem of BC05_53 (blhansen/GEM_method_review), a genome-scale metabolic model of an organism or community that the file does not name. It holds 9 reactions and 18 genes.
The model file names no subsystems; reactions are grouped by the subsystem or pathway that their identifiers have in BiGG, VMH, KEGG or MetaCyc, so a group may be only a fragment of its pathway.

1. aldehyde dehydrogenase (acetaldehyde, NAD), EC 1.2.1.3, 1.2.1.5
   acetaldehyde + water + NAD(1-) → acetate + 2 proton + NADH(2-)  (cytoplasm)
   Genes: HGNC:15472 or HGNC:402 or HGNC:403 or HGNC:405 or HGNC:407 or HGNC:409 or HGNC:410 or HGNC:411 or HGNC:412 or HGNC:877

2. aldehyde dehydrogenase (acetaldehyde, NADP), EC 1.2.1.-, 1.2.1.4, 1.2.1.5
   acetaldehyde + water + NADP(3-) → acetate + 2 proton + NADPH(4-)  (cytoplasm)
   Genes: HGNC:15472 or HGNC:403 or HGNC:405 or HGNC:407 or HGNC:410 or HGNC:411 or HGNC:412

3. glucosamine-6-phosphate deaminase, EC 3.5.99.6
   D-glucosamine 6-phosphate + water → D-fructose 6-phosphate(2-) + ammonium  (cytoplasm)
   Genes: HGNC:21526 or HGNC:4417

4. mannose-6-phosphate isomerase, EC 5.3.1.8
   D-mannose 6-phosphate ⇌ D-fructose 6-phosphate(2-)  (cytoplasm)
   Genes: HGNC:7216

5. lactaldehyde dehydrogenase, EC 1.2.1.22
   water + (S)-lactaldehyde + NAD(1-) → 2 proton + (S)-lactate + NADH(2-)  (cytoplasm)
   Genes: HGNC:15472 or HGNC:402 or HGNC:403 or HGNC:405 or HGNC:409 or HGNC:410 or HGNC:411 or HGNC:412 or HGNC:877

6. phosphoglucomutase, EC 5.4.2.2, 5.4.2.5, 5.4.2.8
   alpha-D-glucose 1-phosphate(2-) ⇌ D-glucopyranose 6-phosphate(2-)  (cytoplasm)
   Genes: HGNC:8905 or HGNC:8906

7. phosphomannomutase, EC 5.4.2.8
   D-mannose 1-phosphate ⇌ D-mannose 6-phosphate  (cytoplasm)
   Genes: HGNC:8906 or HGNC:9114 or HGNC:9115

8. phosphopentomutase, EC 5.4.2, 5.4.2.2, 5.4.2.7
   alpha-D-ribose 1-phosphate(2-) ⇌ alpha-D-ribofuranose 5-phosphate  (cytoplasm)
   Genes: HGNC:8905 or HGNC:8906

9. ribokinase, EC 2.7.1.15
   ATP(4-) + D-ribose → ADP(3-) + proton + alpha-D-ribofuranose 5-phosphate  (cytoplasm)
   Genes: HGNC:30325